AGORA2 Helicobacter pylori Hp H 42: Folate metabolism
Organism: Helicobacter pylori Hp H 42
25 reactions and 21 genes.
Reactions are grouped by the subsystem they have in other AGORA2 strains.

1. 4-amino-4-deoxychorismate synthase (ADCS), EC 2.6.1.85
   chorismate + L-glutamine -> 4-amino-4-deoxychorismate + L-glutamate  (cytoplasm)
   Genes: 992047.3.1400_21.peg or 992047.3.331_22.peg

2. 4-aminobenzoate synthase (ADCL), EC 4.1.3.38
   4-amino-4-deoxychorismate -> 4-Aminobenzoate + proton + Pyruvate  (cytoplasm)
   Genes: 992047.3.331_22.peg

3. dihydropteroate synthase (DHPS), EC 2.5.1.15
   2-Amino-4-hydroxy-6-hydroxymethyl-7,8-dihydropteridine + 4-Aminobenzoate -> Dihydropteroate + Water  (cytoplasm)
   Genes: WP_000636051.1 or AYS20_RS06410 or WP_000570877.1

4. dihydrofolate synthase (DHFS), EC 6.3.2.12
   ATP + Dihydropteroate + L-glutamate -> ADP + 7,8-Dihydrofolate + proton + hydrogenphosphate  (cytoplasm)
   Genes: 992047.3.1675_11_19.peg

5. dihydrofolate reductase (DHFOR2), EC 1.5.1.3
   7,8-Dihydrofolate + Nicotinamide adenine dinucleotide phosphate <-> Folate + Nicotinamide adenine dinucleotide phosphate - reduced  (cytoplasm)
   Genes: AYS20_RS06410

6. Dihydrofolate Reductase (DHFR), EC 1.5.1.3
   7,8-Dihydrofolate + proton + Nicotinamide adenine dinucleotide phosphate - reduced <-> Nicotinamide adenine dinucleotide phosphate + 5,6,7,8-Tetrahydrofolate  (cytoplasm)
   Genes: 992047.3.1346_13.peg

7. 5-Formyltetrahydrofolate:L-glutamate N-formiminotransferase (5MTHFGLUNFT)
   5-formyltetrahydrofolate(2-) + L-glutamate <-> proton + N-Formyl-L-glutamate + 5,6,7,8-Tetrahydrofolate  (cytoplasm)
   Genes: WP_001223528.1 or AYS20_RS05925

8. TetrahydrofolateL-glutamate gamma-ligase (ADP-forming) (FPGS_tm), EC 6.3.2.17
   ATP + L-glutamate + 5,6,7,8-Tetrahydrofolate -> ADP + proton + hydrogenphosphate + Tetrahydrofolyl-[Glu](2)  (cytoplasm)
   Genes: 992047.3.1675_11_19.peg

9. Glutamate formiminotransferase (EC 2.1.2.5) @ Glutamate formyltransferase (GLUFORT)
   5-Formiminotetrahydrofolate + L-glutamate <-> N-Formimidoyl-L-glutamate + proton + 5,6,7,8-Tetrahydrofolate  (cytoplasm)
   Genes: AYS20_RS05925 or WP_001223528.1

10. dihydropteroate synthase (FOLD3), EC 2.5.1.15
   2-Amino-4-hydroxy-6-hydroxymethyl-7,8-dihydropteridine diphosphate + 4-Aminobenzoate -> Dihydropteroate + Diphosphate  (cytoplasm)
   Genes: 992047.3.1346_13.peg

11. Folylpolyglutamate Synthetase (10Fthf) (FPGS7), EC 6.3.2.17
   10-Formyltetrahydrofolate + ATP + 4 L-glutamate -> 10-formyltetrahydrofolate-[Glu](5) + ADP + 3 Water + proton + hydrogenphosphate  (cytoplasm)
   Genes: AYS20_RS07965 and (AYS20_RS07965 or WP_000797922.1)

12. Meso-diaminopimelate D-dehydrogenase (DAPMDH), EC 1.4.1.16
   meso-2,6-Diaminoheptanedioate + Water + Nicotinamide adenine dinucleotide phosphate <-> proton + L-2-Amino-6-oxopimelate + Nicotinamide adenine dinucleotide phosphate - reduced + Ammonium  (cytoplasm)
   Genes: 992047.3.328.peg

13. Dihydroneopterin triphosphate pyrophosphatase (DNTPPA), EC 3.6.1.-
   7,8-dihydroneopterin 3-triphosphate(4-) + Water -> Dihydroneopterin monophosphate + proton + Diphosphate  (cytoplasm)

14. Dihydroneopterin monophosphate dephosphorylase (DNMPPA), EC 3.6.1.-
   Dihydroneopterin monophosphate + Water -> Dihydroneopterin + hydrogenphosphate  (cytoplasm)

15. dihydroneopterin aldolase (DHNPA), EC 4.1.2.25
   Dihydroneopterin -> 2-Amino-4-hydroxy-6-hydroxymethyl-7,8-dihydropteridine + glycolaldehyde  (cytoplasm)
   Genes: 992047.3.1622_7.peg or 992047.3.926_7.peg

16. 2-amino-4-hydroxy-6-hydroxymethyldihydropteridine diphosphokinase (HPPK), EC 2.7.6.3
   2-Amino-4-hydroxy-6-hydroxymethyl-7,8-dihydropteridine + ATP -> 2-Amino-4-hydroxy-6-hydroxymethyl-7,8-dihydropteridine diphosphate + AMP + proton  (cytoplasm)
   Genes: 992047.3.447.peg

17. 5-Formethyltetrahydrofolate Cyclo-Ligase (FTHFCL), EC 6.3.3.2
   5-formyltetrahydrofolate(2-) + ATP -> ADP + 5,10-Methenyltetrahydrofolate + hydrogenphosphate  (cytoplasm)
   Genes: WP_000816559.1 or AYS20_RS04180

18. Methenyltetrahydrofolate Cyclohydrolase (MTHFC), EC 3.5.4.9
   Water + 5,10-Methenyltetrahydrofolate <-> 10-Formyltetrahydrofolate + proton  (cytoplasm)
   Genes: AYS20_RS02850 and AYS20_RS02850

19. formyltetrahydrofolate deformylase (FTHFD), EC 3.5.1.10
   10-Formyltetrahydrofolate + Water -> Formate + proton + 5,6,7,8-Tetrahydrofolate  (cytoplasm)
   Genes: AYS20_RS07350 or WP_000889259.1

20. Methylenetetrahydrofolate Dehydrogenase (NADP) (MTHFD), EC 1.5.1.5
   5,10-Methylenetetrahydrofolate + Nicotinamide adenine dinucleotide phosphate <-> 5,10-Methenyltetrahydrofolate + Nicotinamide adenine dinucleotide phosphate - reduced  (cytoplasm)
   Genes: AYS20_RS02850 and AYS20_RS02850

21. GTP 7, 8-8, 9-Dihydrolase (r0120), EC 3.5.4.16
   GTP + Water -> Formamidopyrimidine nucleoside triphosphate  (cytoplasm)
   Genes: AYS20_RS05060

22. Formamidopyrimidine Nucleoside Triphosphate 7, 8-8, 9-Dihydrolase (r0775), EC 3.5.4.16
   Formamidopyrimidine nucleoside triphosphate + Water -> 2,5-Diaminopyrimidine nucleoside triphosphate + Formate + proton  (cytoplasm)
   Genes: AYS20_RS05060

23. GTP 7, 8-8, 9-Dihydrolase (r0777), EC 3.5.4.16
   2,5-Diaminopyrimidine nucleoside triphosphate -> 2,5-Diamino-6-(5-triphosphoryl-3,4-trihydroxy-2-oxopentyl)- amino-4-oxopyrimidine  (cytoplasm)
   Genes: AYS20_RS05060

24. 2-Amino-4-Hydroxy-6- (Erythro-1, 2, 3-Trihydroxypropyl) Dihydropteridine Triphosphate 7, 8-8, 9-Dihydrolase (r0708), EC 3.5.4.16
   7,8-dihydroneopterin 3-triphosphate(4-) + Water -> 2,5-Diamino-6-(5-triphosphoryl-3,4-trihydroxy-2-oxopentyl)- amino-4-oxopyrimidine  (cytoplasm)
   Genes: AYS20_RS05060

25. 5-Methyltetrahydrofolate:NAD+ Oxidoreductase / Ec:1.5.1.20 (r0792)
   5-Methyltetrahydrofolate + Nicotinamide adenine dinucleotide <-> 2 proton + 5,10-Methylenetetrahydrofolate + Nicotinamide adenine dinucleotide - reduced  (cytoplasm)